Organism: Homo sapiens
Category: Metabolic

Steps:
1. NADH + Dihydroxyacetone phosphate + Hydrogen Ion => NAD + Glycerol 3-phosphate; catalysed by Glycerol-3-phosphate dehydrogenase [NAD(+)], cytoplasmic (GPD1)
2. Anteisoheneicosanoyl-CoA + Glycerol 3-phosphate => Coenzyme A + LPA(a-21:0/0:0); catalysed by Glycerol-3-phosphate acyltransferase 1, mitochondrial (GPAM)
3. Stearoyl-CoA + LPA(a-21:0/0:0) => Coenzyme A + PA(a-21:0/18:0); catalysed by 1-acyl-sn-glycerol-3-phosphate acyltransferase alpha (AGPAT1)
4. Water + PA(a-21:0/18:0) => DG(a-21:0/18:0/0:0) + Phosphate; catalysed by Phosphatidate phosphatase LPIN1 (LPIN1)
5. DG(a-21:0/18:0/0:0) + Isoheneicosanoyl-CoA => Coenzyme A + TG(a-21:0/18:0/i-21:0); catalysed by Diacylglycerol O-acyltransferase 1 (DGAT1)

Linked pathways:
Glycolysis via Dihydroxyacetone phosphate

Proteins:
Glycerol-3-phosphate acyltransferase 1, mitochondrial (GPAM, Q9HCL2); Glycerol-3-phosphate dehydrogenase [NAD(+)], cytoplasmic (GPD1, P21695); 1-acyl-sn-glycerol-3-phosphate acyltransferase alpha (AGPAT1, Q99943); Diacylglycerol O-acyltransferase 1 (DGAT1, O75907); Phosphatidate phosphatase LPIN1 (LPIN1, Q14693)

Metabolites:
Anteisoheneicosanoyl-CoA; Coenzyme A; DG(a-21:0/18:0/0:0); Dihydroxyacetone phosphate; Glycerol 3-phosphate; Hydrogen Ion; Isoheneicosanoyl-CoA; LPA(a-21:0/0:0); NAD; NADH; PA(a-21:0/18:0); Phosphate; Stearoyl-CoA; TG(a-21:0/18:0/i-21:0); Water

Description:
A triglyceride (TG, triacylglycerol, TAG, or triacylglyceride) is an ester derived from glycerol and three fatty acids. Triglycerides are the main constituents of body fat in humans and other animals, as well as vegetable fat. They are also present in the blood to enable the bidirectional transference of adipose fat and blood glucose from the liver, and are a major component of human skin oils. (Wikipedia) De novo biosynthesis of triglycerides is also known as the phosphatidic acid pathway, and it is mainly associated with the liver and adipose tissue. All membrane-localized enzymes are coloured dark green in the image. First, dihydroxyacetone phosphate (or glycerone phosphate) from glycolysis is used by the cytosolic enzyme glycerol-3-phosphate dehydrogenase [NAD(+)] to synthesize sn-glycerol 3-phosphate. Second, the mitochondrial outer membrane enzyme glycerol-3-phosphate acyltransferase esterifies an acyl-group to the sn-1 position of sn-glycerol 3-phosphate to form 1-acyl-sn-glycerol 3-phosphate (lysophosphatidic acid or LPA). The next three steps are localized to the endoplasmic reticulum membrane. The enzyme 1-acyl-sn-glycerol-3-phosphate acyltransferase converts LPA into phosphatidic acid (1,2-diacyl-sn-glycerol 3-phosphate) by esterifying an acyl-group to the sn-2 position of the glycerol backbone. Next, magnesium-dependent phosphatidate phosphatase catalyzes the conversion of phosphatidic acid into diacylglycerol. Last, the enzyme diacylglycerol O-acyltransferase synthesizes triacylglycerol from diacylglycerol and a fatty acyl-CoA.

References:
PMID 18238778, PMID 21873652, PMID 16214399, PMID 8944226, PMID 24549054, PMID 7772607, PMID 14702039, PMID 17974005

Pathway: De Novo Triacylglycerol Biosynthesis TG(a-21:0/18:0/i-21:0) (SMP0038094, PW038998)